Path2Models BMID000000142258: Dioxin degradation
Organism: Thermoanaerobacterium thermosaccharolyticum M0795
1 reaction and 1 gene.
The model assigns no subsystems; reactions are grouped by the KEGG pathway of their KEGG reaction, so a group may be only a fragment of its pathway. Arrows are two-way because the pipeline did not curate directions.

1. acetaldehyde:NAD+ oxidoreductase (CoA-acetylating) (MNXR353_i), EC 1.2.1.10
   H(+) + NADH(2-) + acetyl-CoA(4-) <=> CoA + acetaldehyde + NAD(+)  (intracellular)
   Genes: Thethe_02686
   KEGG R00228